# Glutathione metabolism - Tenericutes bacterium MO-XQ
KEGG pathway tbm00480
Organism: Tenericutes bacterium MO-XQ (Prokaryotes > Bacteria > Mycoplasmatota > unclassified Tenericutes)
Projected from a reference pathway through KEGG orthologs, so not all of it need apply to this organism.
Class: Metabolism > Metabolism of other amino acids

[Reactions]
* Glutathione => Glutathione disulfide. Hydrogen peroxide + 2 Glutathione <=> Glutathione disulfide + 2 H2O (R00274, EC 1.11.1.9). Catalysed by glutathione peroxidase: BK010_03270.
* Glutathione => Cys-Gly + L-Glutamate. Glutathione + H2O <=> Cys-Gly + L-Glutamate (R00494, EC 3.4.19.13). Catalysed by gamma-glutamyltranspeptidase / glutathione hydrolase: BK010_03735.
* Glutathione + L-Amino acid => (5-L-Glutamyl)-L-amino acid + Cys-Gly. Glutathione + L-Amino acid <=> Cys-Gly + (5-L-Glutamyl)-L-amino acid (R01262, EC 2.3.2.2). Catalysed by gamma-glutamyltranspeptidase / glutathione hydrolase: BK010_03735.
* R-S-Glutathione => R-S-Cysteinylglycine + L-Glutamate. R-S-Glutathione + H2O <=> R-S-Cysteinylglycine + L-Glutamate (R03916, EC 2.3.2.2). Catalysed by gamma-glutamyltranspeptidase / glutathione hydrolase: BK010_03735.
* NADP+ => NADPH. 6-Phospho-D-gluconate + NADP+ <=> D-Ribulose 5-phosphate + CO2 + NADPH + H+ (R01528, EC 1.1.1.44). Catalysed by 6-phosphogluconate dehydrogenase: BK010_08930, BK010_03745, BK010_08420.
* NADP+ => NADPH. beta-D-Glucose 6-phosphate + NADP+ <=> D-Glucono-1,5-lactone 6-phosphate + NADPH + H+ (R02736, EC 1.1.1.363, 1.1.1.49). Catalysed by glucose-6-phosphate 1-dehydrogenase: BK010_03750.
